sphingosine and sphingosine-1-phosphate metabolism in Thalassiosira pseudonana
Subsystem of phaeogem Thalassiosira pseudonana, a genome-scale metabolic model of Thalassiosira pseudonana. It holds 3 reactions and 15 genes.

1. probable trans-2-enoyl-coa reductase
   (2E)-hexadecenoyl-CoA + NADPH + H+ => palmitoyl-CoA + NADP+  (cytosol)
   Genes: THAPSDRAFT_262229

2. Palmitate:CoA ligase (AMP-forming)
   palmitate + CoA + ATP => palmitoyl-CoA + diphosphate + AMP  (cytosol)
   Genes: (THAPSDRAFT_3785) or (THAPSDRAFT_11953 and THAPSDRAFT_262242) or (THAPSDRAFT_25022 and THAPSDRAFT_25042) or (THAPSDRAFT_270334 and THAPS_263105) or (THAPSDRAFT_1880) or (THAPSDRAFT_21299) or (THAPSDRAFT_264051) or (THAPSDRAFT_24510) or (THAPSDRAFT_13156) or (THAPSDRAFT_262283)

3. sphingosine kinase
   sphingosine + ATP => H+ + sphingosine 1-phosphate + ADP  (cytosol)
   Genes: THAPSDRAFT_21109

Genes: THAPSDRAFT_262229, THAPSDRAFT_3785, THAPSDRAFT_11953, THAPSDRAFT_262242, THAPSDRAFT_25022, THAPSDRAFT_25042, THAPSDRAFT_270334, THAPS_263105, THAPSDRAFT_1880, THAPSDRAFT_21299, THAPSDRAFT_264051, THAPSDRAFT_24510, THAPSDRAFT_13156, THAPSDRAFT_262283, THAPSDRAFT_21109